Lactobacillus nasuensis JCM 17158 (Tjmoutinho/Lactobacillus): Reactions with no subsystem (part 2 of 2)
Organism: Lacticaseibacillus nasuensis JCM 17158
247 reactions and 273 genes.

115. anteisoheptadecanoyl-lipoteichoic acid synthesis (n=24), linked, N-acetylglucosamine substituted (rxn10311_c), EC 2.7.8.-
   24 UDP-N-acetylglucosamine + Anteisoheptadecanoyllipoteichoic acid (n=24), linked, unsubstituted → 24 UDP + Anteisoheptadecanoyllipoteichoic acid (n=24), linked, N-acetyl-D-glucosamine  (cytosol)

116. anteisoheptadecanoyl-lipoteichoic acid synthesis (n=24), linked, glucose substituted (rxn10302_c), EC 2.4.1.52
   24 UDP-glucose + Anteisoheptadecanoyllipoteichoic acid (n=24), linked, unsubstituted → 24 UDP + Anteisoheptadecanoyllipoteichoic acid (n=24), linked, glucose substituted  (cytosol)

117. anteisoheptadecanoyl-lipoteichoic acid synthesis (n=24), unlinked, D-alanine substituted (rxn10320_c)
   24 ATP + 24 D-Alanine + Anteisoheptadecanoyllipoteichoic acid (n=24), linked, unsubstituted → 24 PPi + 24 AMP + 48 H+ + Anteisoheptadecanoyllipoteichoic acid (n=24), linked, D-alanine substituted  (cytosol)

118. ATP:sedoheptulose 1-phosphotransferase (rxn02703_c), EC 2.7.1.3
   ATP + Volemulose ⇌ ADP + Sedoheptulose 1-phosphate  (cytosol)
   Genes: 1291734_._3_._peg_._3119

119. reduced-riboflavin:NAD+ oxidoreductase (rxn08521_c), EC 1.5.1.30, 1.5.1.41
   NADH + 2 H+ + Riboflavin ⇌ NAD + Reduced riboflavin  (cytosol)
   Genes: 1291734_._3_._peg_._2536 or 1291734_._3_._peg_._3345

120. 2-Acetolactate carboxy-lyase (rxn02113_c), EC 4.1.1.5
   H+ + ALCTT → CO2 + ACTN  (cytosol)
   Genes: 1291734_._3_._peg_._2305

121. NAD kinase (dTTP) (rxn10060_c), EC 2.7.1.23
   NAD + TTP ⇌ NADP + H+ + dTDP  (cytosol)
   Genes: 1291734_._3_._peg_._2986

122. methionyl aminopeptidase (rxn12638_c)
   H2O + gly-pro-L → Glycine + L-Proline  (cytosol)
   Genes: 1291734_._3_._peg_._1855 or (1291734_._3_._peg_._1397 or 1291734_._3_._peg_._2530) or 1291734_._3_._peg_._1853 or 1291734_._3_._peg_._1853

123. FACOAL150(anteiso) (rxn05248_c), EC 6.2.1.3
   ATP + CoA + fa4 → PPi + AMP + fa4coa  (cytosol)
   Genes: 1291734_._3_._peg_._699

124. isotetradecanoyl-phosphatidate cytidylyltransferase (rxn10222_c), EC 2.7.7.41
   CTP + 1,2-diisotetradecanoyl-sn-glycerol 3-phosphate ⇌ PPi + H+ + CDP-1,2-diisotetradecanoylglycerol  (cytosol)
   Genes: 1291734_._3_._peg_._2391

125. lactate oxidation (rxn08792_c), EC 1.1.2.3
   L-Lactate + Ubiquinone-8 → Pyruvate + Ubiquinol-8  (cytosol)
   Genes: 1291734_._3_._peg_._2804

126. 2-Acetolactate pyruvate-lyase (carboxylating) (rxn02185_c), EC 2.2.1.6
   TPP + ALCTT ⇌ Pyruvate + 2-Hydroxyethyl-ThPP  (cytosol)
   Genes: 1291734_._3_._peg_._2306 or 1291734_._3_._peg_._2307

127. Biuret amidohydrolase (rxn03848_c), EC 3.5.1.84
   H2O + H+ + Biuret ⇌ CO2 + NH3 + Urea  (cytosol)
   Genes: 1291734_._3_._peg_._3201 or 1291734_._3_._peg_._834

128. Undecaprenyl-diphospho-N-acetylmuramoyl-(N-acetylglucosamine)- (rxn03406_c), EC 6.3.1.2
   ATP + NH3 + Undecaprenyl-diphospho-N-acetylmuramoyl-(N-acetylglucosamine)-L-alanyl-D-glutamyl-L-lysyl-D-alanyl-D-alanine → ADP + Phosphate + H+ + Undecaprenyl-diphospho-N-acetylmuramoyl-(N-acetylglucosamine)-L-alanyl-D-glutaminyl-L-lysyl-D-alanyl-D-alanine  (cytosol)
   Genes: 1291734_._3_._peg_._1005 or 1291734_._3_._peg_._1006

129. guanylate kinase (GMP:dATP) (rxn09562_c)
   H+ + dATP + GMP ⇌ GDP + dADP  (cytosol)
   Genes: 1291734_._3_._peg_._3320

130. rxn03282 (rxn03282_c), EC 1.1.1.1
   NAD + 5beta-Cholestane-3alpha,7alpha,26-triol ⇌ NADH + H+ + 3alpha,7alpha-Dihydroxy-5beta-cholestan-26-al  (cytosol)
   Genes: 1291734_._3_._peg_._1246 or 1291734_._3_._peg_._1247 or 1291734_._3_._peg_._1280 or 1291734_._3_._peg_._1281

131. Isomaltose 6-alpha-D-glucanohydrolase (rxn01259_c), EC 3.2.1.10
   H2O + Brachiose → 2 D-Glucose  (cytosol)
   Genes: 1291734_._3_._peg_._110 or 1291734_._3_._peg_._111 or 1291734_._3_._peg_._112 or 1291734_._3_._peg_._113 or 1291734_._3_._peg_._2195 or 1291734_._3_._peg_._3101

132. RNA transcription (rxn13784_c)
   → RNA transcription  (cytosol)
   Genes: (1291734_._3_._peg_._1158 or 1291734_._3_._peg_._1159 or 1291734_._3_._peg_._1160 or 1291734_._3_._peg_._1161) and (1291734_._3_._peg_._2399 or 1291734_._3_._peg_._2400) and (1291734_._3_._peg_._370 or 1291734_._3_._peg_._371) and 1291734_._3_._peg_._1157 and 1291734_._3_._peg_._1199 and 1291734_._3_._peg_._1887 and 1291734_._3_._peg_._369 and 1291734_._3_._peg_._410 and 1291734_._3_._peg_._51

133. N-Methylhexanamide amidohydrolase (rxn02584_c), EC 3.5.1.39
   H2O + N-Methylhexanamide ⇌ Methanamine + Hexanoate  (cytosol)
   Genes: 1291734_._3_._peg_._2013 or 1291734_._3_._peg_._2992

134. CDP-diacylglycerol synthetase (n-C12:0) (rxn08306_c), EC 2.7.7.41
   CTP + 1,2-didodecanoyl-sn-glycerol 3-phosphate ⇌ PPi + H+ + CDP-1,2-didodecanoylglycerol  (cytosol)
   Genes: 1291734_._3_._peg_._2391

135. alpha-D-Hexose 1-phosphate 1,6-phosphomutase (rxn02379_c), EC 5.4.2.2
   alpha-D-Hexose 1-phosphate ⇌ alpha-D-Hexose 6-phosphate  (cytosol)
   Genes: 1291734_._3_._peg_._120 or 1291734_._3_._peg_._958

136. aminopeptidase (rxn12643_c), EC 3.4.13.18
   H2O + Ala-Leu → L-Alanine + L-Leucine  (cytosol)
   Genes: 1291734_._3_._peg_._1855 or (1291734_._3_._peg_._1397 or 1291734_._3_._peg_._2530) or 1291734_._3_._peg_._1853 or 1291734_._3_._peg_._1853

137. isotetradecanoyl-lipoteichoic acid synthesis (n=24), linked, unsubstituted (rxn10294_c), EC 2.7.8.12
   24 CDPglycerol + Diglucosyl-1,2 diisotetradecanoylglycerol ⇌ 24 CMP + 24 H+ + Isotetradecanoyllipoteichoic acid (n=24), linked, unsubstituted  (cytosol)
   Genes: 1291734_._3_._peg_._527

138. Secondary_alcohol:NAD+ oxidoreductase (rxn05872_c), EC 1.1.1.1
   NAD + Secondary alcohol ⇌ NADH + H+ + Ketone  (cytosol)
   Genes: 1291734_._3_._peg_._1246 or 1291734_._3_._peg_._1247 or 1291734_._3_._peg_._1280 or 1291734_._3_._peg_._1281

139. FACOAL170(anteiso) (rxn05251_c), EC 6.2.1.3
   ATP + CoA + fa12 → PPi + AMP + fa12coa  (cytosol)
   Genes: 1291734_._3_._peg_._699

140. Protein biosynthesis (rxn13782_c)
   → Protein biosynthesis  (cytosol)
   Genes: (1291734_._3_._peg_._1173 or 1291734_._3_._peg_._1174) and (1291734_._3_._peg_._1186 or 1291734_._3_._peg_._2030) and (1291734_._3_._peg_._1234 or 1291734_._3_._peg_._1235 or 1291734_._3_._peg_._1236) and (1291734_._3_._peg_._1499 or 1291734_._3_._peg_._1500 or 1291734_._3_._peg_._1501) and (1291734_._3_._peg_._1928 or 1291734_._3_._peg_._2622 or 1291734_._3_._peg_._2623 or 1291734_._3_._peg_._2624) and (1291734_._3_._peg_._1948 or 1291734_._3_._peg_._1949) and (1291734_._3_._peg_._1993 or 1291734_._3_._peg_._1994) and (1291734_._3_._peg_._1997 or 1291734_._3_._peg_._1998) and (1291734_._3_._peg_._200 or 1291734_._3_._peg_._2313) and (1291734_._3_._peg_._205 or 1291734_._3_._peg_._206) and (1291734_._3_._peg_._2067 or 1291734_._3_._peg_._2068) and (1291734_._3_._peg_._2069 or 1291734_._3_._peg_._2070 or 1291734_._3_._peg_._584) and (1291734_._3_._peg_._2297 or 1291734_._3_._peg_._2298 or 1291734_._3_._peg_._2299) and (1291734_._3_._peg_._2648 or 1291734_._3_._peg_._2649) and (1291734_._3_._peg_._2687 or 1291734_._3_._peg_._2688) and (1291734_._3_._peg_._2782 or 1291734_._3_._peg_._2783) and (1291734_._3_._peg_._2901 or 1291734_._3_._peg_._2902 or 1291734_._3_._peg_._2903 or 1291734_._3_._peg_._2904) and (1291734_._3_._peg_._2916 or 1291734_._3_._peg_._2917) and (1291734_._3_._peg_._3026 or 1291734_._3_._peg_._3027) and (1291734_._3_._peg_._3241 or 1291734_._3_._peg_._3242) and 1291734_._3_._peg_._1163 and 1291734_._3_._peg_._1164 and 1291734_._3_._peg_._1171 and 1291734_._3_._peg_._1172 and 1291734_._3_._peg_._1175 and 1291734_._3_._peg_._1176 and 1291734_._3_._peg_._1177 and 1291734_._3_._peg_._1178 and 1291734_._3_._peg_._1179 and 1291734_._3_._peg_._1180 and 1291734_._3_._peg_._1181 and 1291734_._3_._peg_._1182 and 1291734_._3_._peg_._1183 and 1291734_._3_._peg_._1185 and 1291734_._3_._peg_._1187 and 1291734_._3_._peg_._1188 and 1291734_._3_._peg_._1189 and 1291734_._3_._peg_._1190 and 1291734_._3_._peg_._1191 and 1291734_._3_._peg_._1192 and 1291734_._3_._peg_._1196 and 1291734_._3_._peg_._1197 and 1291734_._3_._peg_._1198 and 1291734_._3_._peg_._12 and 1291734_._3_._peg_._1200 and 1291734_._3_._peg_._1278 and 1291734_._3_._peg_._1279 and 1291734_._3_._peg_._1309 and 1291734_._3_._peg_._135 and 1291734_._3_._peg_._1522 and 1291734_._3_._peg_._1554 and 1291734_._3_._peg_._177 and 1291734_._3_._peg_._2091 and 1291734_._3_._peg_._2092 and 1291734_._3_._peg_._2254 and 1291734_._3_._peg_._230 and 1291734_._3_._peg_._2348 and 1291734_._3_._peg_._2504 and 1291734_._3_._peg_._2524 and 1291734_._3_._peg_._2527 and 1291734_._3_._peg_._2621 and 1291734_._3_._peg_._2650 and 1291734_._3_._peg_._2673 and 1291734_._3_._peg_._2950 and 1291734_._3_._peg_._3025 and 1291734_._3_._peg_._3237 and 1291734_._3_._peg_._3258 and 1291734_._3_._peg_._3259 and 1291734_._3_._peg_._3311 and 1291734_._3_._peg_._50 and 1291734_._3_._peg_._9

141. CDP-diacylglycerol synthetase (n-C16:1) (rxn08310_c), EC 2.7.7.41
   CTP + 1,2-dihexadec-9-enoyl-sn-glycerol 3-phosphate ⇌ PPi + H+ + CDP-1,2-dihexadec-9-enoylglycerol  (cytosol)
   Genes: 1291734_._3_._peg_._2391

142. anteisopentadecanoyl-phosphatidate cytidylyltransferase (rxn10224_c), EC 2.7.7.41
   CTP + 1,2-dianteisopentadecanoyl-sn-glycerol 3-phosphate ⇌ PPi + H+ + CDP-1,2-dianteisopentadecanoylglycerol  (cytosol)
   Genes: 1291734_._3_._peg_._2391

143. fatty-acid--CoA ligase (hexadecenoate), peroxisomal (rxn09450_c)
   ATP + CoA + hexadecenoate → PPi + AMP + Hexadecenoyl-CoA  (cytosol)
   Genes: 1291734_._3_._peg_._699

144. Maltodextrin glucosidase (dextrin) (rxn09989_c)
   5 H2O + Dextrin → 6 D-Glucose  (cytosol)
   Genes: 1291734_._3_._peg_._110 or 1291734_._3_._peg_._111 or 1291734_._3_._peg_._112 or 1291734_._3_._peg_._113 or 1291734_._3_._peg_._2195 or 1291734_._3_._peg_._3101

145. UDPglucosamine 4-epimerase (rxn02737_c), EC 5.1.3.16
   UDP-glucosamine ⇌ UDP-galactosamine  (cytosol)
   Genes: 1291734_._3_._peg_._1104 or 1291734_._3_._peg_._1105

146. Arbutin 6-phosphate glucohydrolase (rxn08025_c), EC 3.2.1.86
   H2O + Arbutin-6P ⇌ D-glucose-6-phosphate + Quinol  (cytosol)
   Genes: 1291734_._3_._peg_._1729 or 1291734_._3_._peg_._1730 or 1291734_._3_._peg_._1731 or 1291734_._3_._peg_._18 or 1291734_._3_._peg_._19 or 1291734_._3_._peg_._20 or 1291734_._3_._peg_._384 or 1291734_._3_._peg_._385

147. trehalose 6-phosphate:phosphate b-D-glucosyltransferase (rxn04020_c), EC 2.4.1.216
   Phosphate + Trehalose 6-phosphate ⇌ D-glucose-6-phosphate + beta-D-Glucose 1-phosphate  (cytosol)
   Genes: 1291734_._3_._peg_._956

148. 6-phospho-beta-glucosidase (rxn09992_c)
   H2O + Salicin-6P → D-glucose-6-phosphate + Saligenin  (cytosol)
   Genes: 1291734_._3_._peg_._1729 or 1291734_._3_._peg_._1730 or 1291734_._3_._peg_._1731 or 1291734_._3_._peg_._18 or 1291734_._3_._peg_._19 or 1291734_._3_._peg_._20 or 1291734_._3_._peg_._384 or 1291734_._3_._peg_._385

149. ATP:erythritol 4-phosphotransferase (rxn01754_c), EC 2.7.1.27
   ATP + Phycite ⇌ ADP + D-Erythritol 4-phosphate  (cytosol)
   Genes: 1291734_._3_._peg_._1672 or 1291734_._3_._peg_._789 or 1291734_._3_._peg_._790

150. rxn04132 (rxn04132_c)
   H2O + 5-Hydroxyisourate → CO2 + H+ + (R)-Allantoin  (cytosol)

151. L-Lactate dehydrogenase (menaquinone) (rxn08793_c), EC 1.1.2.3
   L-Lactate + Menaquinone 8 → Pyruvate + Menaquinol 8  (cytosol)
   Genes: 1291734_._3_._peg_._2804

152. anteisopentadecanoyl-lipoteichoic acid synthesis (n=24), linked, unsubstituted (rxn10296_c), EC 2.7.8.12
   24 CDPglycerol + Diglucosyl-1,2 dianteisopentadecanoylglycerol ⇌ 24 CMP + 24 H+ + Anteisopentadecanoyllipoteichoic acid (n=24), linked, unsubstituted  (cytosol)
   Genes: 1291734_._3_._peg_._527

153. ATP:protein-L-histidine N(pi)-phosphotransferase (rxn06197_c), EC 2.7.13.1
   ATP + Protein histidine ⇌ ADP + H+ + Protein N-pros-phosphohistidine  (cytosol)
   Genes: 1291734_._3_._peg_._2970 or 1291734_._3_._peg_._800 or 1291734_._3_._peg_._801

154. FACOAL140(ISO) (rxn05247_c), EC 6.2.1.3
   ATP + CoA + fa1 → PPi + AMP + fa1coa  (cytosol)
   Genes: 1291734_._3_._peg_._699

155. CDP-diacylglycerol synthetase (n-C18:1) (rxn08312_c), EC 2.7.7.41
   CTP + 1,2-dioctadec-11-enoyl-sn-glycerol 3-phosphate ⇌ PPi + H+ + CDP-1,2-dioctadec-11-enoylglycerol  (cytosol)
   Genes: 1291734_._3_._peg_._2391

156. rxn06750 (rxn06750_c), EC 2.4.99.8
   CMP-N-acetylneuraminate + GM2 ⇌ CMP + H+ + GD2  (cytosol)
   Genes: 1291734_._3_._peg_._3380

157. CDP-diacylglycerol synthetase (n-C16:0) (rxn08309_c), EC 2.7.7.41
   CTP + 1,2-dihexadecanoyl-sn-glycerol 3-phosphate ⇌ PPi + H+ + CDP-1,2-dihexadecanoylglycerol  (cytosol)
   Genes: 1291734_._3_._peg_._2391

158. PPTT (rxn03892_c), EC 2.5.1.-, 2.5.1.33
   Isopentenyldiphosphate + pendp → PPi + H+ + all-trans-Hexaprenyl diphosphate  (cytosol)
   Genes: (1291734_._3_._peg_._191 or 1291734_._3_._peg_._587) or 1291734_._3_._peg_._192

159. trans-hexaprenyltranstransferase (rxn03891_c), EC 2.5.1.-, 2.5.1.30
   Isopentenyldiphosphate + all-trans-Hexaprenyl diphosphate → PPi + H+ + all-trans-Heptaprenyl diphosphate  (cytosol)
   Genes: (1291734_._3_._peg_._191 or 1291734_._3_._peg_._587) and 1291734_._3_._peg_._192

160. rxn12008 (rxn12008_c), EC 2.5.1.-
   Isopentenyldiphosphate + all-trans-Heptaprenyl diphosphate → PPi + H+ + Farnesylfarnesylgeraniol  (cytosol)

161. [Protein]-L-serine epimerase (rxn06870_c), EC 5.1.1.16
   Protein serine ⇌ [Protein]-D-serine  (cytosol)
   Genes: 1291734_._3_._peg_._1226

162. ADP:D-ribose-5-phosphate adenylyltransferase (rxn00773_c), EC 2.7.7.35
   ADP + ribose-5-phosphate ⇌ Phosphate + ADPribose  (cytosol)
   Genes: 1291734_._3_._peg_._523

163. FACOAL170(ISO) (rxn05252_c), EC 6.2.1.3
   ATP + CoA + fa11 → PPi + AMP + fa11coa  (cytosol)
   Genes: 1291734_._3_._peg_._699

164. isopentadecanoyl-lipoteichoic acid synthesis (n=24), linked, unsubstituted (rxn10295_c), EC 2.7.8.12
   24 CDPglycerol + Diglucosyl-1,2 diisopentadecanoylglycerol ⇌ 24 CMP + 24 H+ + Isopentadecanoyllipoteichoic acid (n=24), linked, unsubstituted  (cytosol)
   Genes: 1291734_._3_._peg_._527

165. CMP-N-acetylneuraminate:alpha-N-acetylneuraminyl-2,3-beta-D-galactoside alpha-2,8-N-acetylneuraminyltransferase (rxn06728_c), EC 2.4.99.8
   CMP-N-acetylneuraminate + alpha-N-Acetylneuraminyl-2,3-beta-D-galactosyl-R ⇌ CMP + H+ + alpha-N-Acetylneuraminyl-2,8-alpha-N-acetylneuraminyl-2,3-beta-D- galactosyl-R  (cytosol)
   Genes: 1291734_._3_._peg_._3380

166. Lysolecithin 2,3-acylmutase (rxn02391_c), EC 5.4.1.1
   3-Lysolecithin ⇌ 2-Lysolecithin  (cytosol)
   Genes: 1291734_._3_._peg_._2055 or 1291734_._3_._peg_._2056 or 1291734_._3_._peg_._929 or 1291734_._3_._peg_._930 or 1291734_._3_._peg_._932

167. FACOAL150(ISO) (rxn05249_c), EC 6.2.1.3
   ATP + CoA + fa3 → PPi + AMP + fa3coa  (cytosol)
   Genes: 1291734_._3_._peg_._699

168. isopentadecanoyl-phosphatidate cytidylyltransferase (rxn10223_c), EC 2.7.7.41
   CTP + 1,2-diisopentadecanoyl-sn-glycerol 3-phosphate ⇌ PPi + H+ + CDP-1,2-diisopentadecanoylglycerol  (cytosol)
   Genes: 1291734_._3_._peg_._2391

169. 6-phospho-beta-D-glucosyl-(1->4)-D-glucose 6-phosphoglucohydrolase (rxn00608_c), EC 3.2.1.86
   H2O + cellobiose 6-phoshate → D-Glucose + D-glucose-6-phosphate  (cytosol)
   Genes: (1291734_._3_._peg_._1729 or 1291734_._3_._peg_._1730 or 1291734_._3_._peg_._1731 or 1291734_._3_._peg_._18 or 1291734_._3_._peg_._19 or 1291734_._3_._peg_._20 or 1291734_._3_._peg_._384 or 1291734_._3_._peg_._385) or (1291734_._3_._peg_._1729 or 1291734_._3_._peg_._1730 or 1291734_._3_._peg_._1731 or 1291734_._3_._peg_._18 or 1291734_._3_._peg_._19 or 1291734_._3_._peg_._20 or 1291734_._3_._peg_._384 or 1291734_._3_._peg_._385)

170. myristoyl-lipoteichoic acid synthesis (n=24), linked, unsubstituted (rxn10290_c), EC 2.7.8.12
   24 CDPglycerol + Diglucosyl-1,2 dimyristoylglycerol ⇌ 24 CMP + 24 H+ + Myristoyllipoteichoic acid (n=24), linked, unsubstituted  (cytosol)
   Genes: 1291734_._3_._peg_._527

171. Undecaprenyl-diphospho-N-acetylmuramoyl-(N-acetylglucosamine)- (rxn03409_c), EC 6.3.1.2
   ATP + NH3 + Undecaprenyl-diphospho-N-acetylmuramoyl--N-acetylglucosamine-L-ala-D-glu-meso-2-6-diaminopimeloyl-D-ala-D-ala → ADP + Phosphate + H+ + Undecaprenyl-diphospho-N-acetylmuramoyl-(N-acetylglucosamine)-L-alanyl-D-glutaminyl-meso-2,6-diaminopimeloyl-D-alanyl-D-alanine  (cytosol)
   Genes: 1291734_._3_._peg_._1005 or 1291734_._3_._peg_._1006

172. CDP-glycerol:poly(glycerophosphate) glycerophosphotransferase (rxn10192_c), EC 2.7.8.12
   45 CDPglycerol + N-Acetyl-beta-D-mannosaminyl-1,4-N-acetyl-D- glucosaminyldiphosphoundecaprenol ⇌ 45 CMP + 45 H+ + Prenol-45n teichoic acid  (cytosol)
   Genes: 1291734_._3_._peg_._527

173. D-alanine-poly(phosphoribitol) ligase (rxn10191_c), EC 6.1.1.13
   45 ATP + 45 D-Alanine + Prenol-45n teichoic acid → 45 PPi + 45 AMP + 90 H+ + Prenol-45n teichoic acid-alanine substituted  (cytosol)
   Genes: (1291734_._3_._peg_._353 or 1291734_._3_._peg_._354) and 1291734_._3_._peg_._352

174. Poly(glycerol-phosphate) alpha-glucosyltransferase (rxn10193_c), EC 2.4.1.52
   45 UDP-glucose + Prenol-45n teichoic acid → 45 UDP + Prenol-45n teichoic acid-glucose substituted  (cytosol)

175. adenylate kinase (Inorganic triphosphate) (rxn10052_c)
   AMP + Triphosphate ⇌ ADP + PPi  (cytosol)
   Genes: 1291734_._3_._peg_._1194

176. rxn04133 (rxn04133_c)
   H2O + 5-Hydroxyisourate → CO2 + H+ + Allantoin  (cytosol)

177. palmitoyl-lipoteichoic acid synthesis (n=24), linked, unsubstituted (rxn10289_c), EC 2.7.8.12
   24 CDPglycerol + Diglucosyl-1,2 dipalmitoylglycerol ⇌ 24 CMP + 24 H+ + Palmitoyllipoteichoic acid (n=24), linked, unsubstituted  (cytosol)
   Genes: 1291734_._3_._peg_._527

178. hydrogen peroxide reductase (thioredoxin) (rxn09296_c), EC 1.11.1.-
   H2O2 + trdrd → 2 H2O + trdox  (cytosol)
   Genes: Thioredoxin or Thioredoxin

179. CDP-diacylglycerol synthetase (n-C14:0) (rxn08307_c), EC 2.7.7.41
   CTP + 1,2-ditetradecanoyl-sn-glycerol 3-phosphate ⇌ PPi + H+ + CDP-1,2-ditetradecanoylglycerol  (cytosol)
   Genes: 1291734_._3_._peg_._2391

180. fatty-acid--CoA ligase (octadecenoate) (rxn09448_c)
   ATP + CoA + octadecenoate → PPi + AMP + Octadecenoyl-CoA  (cytosol)
   Genes: 1291734_._3_._peg_._699

181. 2-dehydropantoate formaldehyde-lyase (3-methyl-2-oxobutanoate-forming) (rxn00905_c), EC 2.1.2.11, 4.1.2.12
   2-Dehydropantoate ⇌ Formaldehyde + 3-Methyl-2-oxobutanoate  (cytosol)
   Genes: 1291734_._3_._peg_._711 or 1291734_._3_._peg_._713 or 1291734_._3_._peg_._714

182. 2-octaprenylphenol hydroxylase (rxn12225_c)
   O2 + 2 2-Octaprenylphenol → 2 2-Octaprenyl-6-hydroxyphenol  (cytosol)

183. Lysophospholipase L2 (2-acylglycerophosphoglycerol, n-C18:0) (rxn08850_c), EC 3.1.1.5
   H+ + ocdca + Glycerophosphoglycerol → H2O + 2-Acyl-sn-glycero-3-phosphoglycerol octadecanoyl  (cytosol)

184. Phospholipase A1 (phosphatidylglycerol, n-C18:0) (periplasm) (rxn09142_c), EC 3.1.1.32
   H+ + ocdca + 2-Acyl-sn-glycero-3-phosphoglycerol octadecanoyl → H2O + Phosphatidylglycerol dioctadecanoyl  (cytosol)

185. stearoyl-cardiolipin synthase (rxn10336_c)
   2 Phosphatidylglycerol dioctadecanoyl → Glycerol + Stearoylcardiolipin (B. subtilis)  (cytosol)

186. S-adenosylmethione:2-demthylmenaquinone methyltransferase (menaquinone 7) (rxn13661_c)
   S-Adenosyl-homocysteine + H+ + Menaquinone 7 → S-Adenosyl-L-methionine + 2dmmq7  (cytosol)

187. 1,4-dihydroxy-2-naphthoate octaprenyltransferase (rxn05267_c)
   NADH + CO2 + PPi + H+ + 2dmmq7 → NAD + 1-4-Dihydroxy-2-naphthoate + all-trans-Heptaprenyl diphosphate  (cytosol)

188. TECA4S (rxn10197_c)
   H2O + 30 UDP-glucose + 30 UDP-N-acetyl-D-galactosamine → 30 UDP + 30 H+ + 30 UMP + tcam  (cytosol)

189. 2-octaprenyl-6-methoxyphenol hydroxylase (rxn12224_c)
   O2 + 2-Octaprenyl-6-methoxyphenol → H2O + 2-Octaprenyl-6-methoxy-1,4-benzoquinone  (cytosol)

190. Lysophospholipase L2 (2-acylglycerophosphoethanolamine, n-C18:0) (rxn08843_c), EC 3.1.1.5
   H+ + Glycerophosphoethanolamine + ocdca → H2O + 2-Acyl-sn-glycero-3-phosphoethanolamine (n-C18:0)  (cytosol)

191. Phospholipase A1 (phosphatidylethanolamine, n-C18:0) (periplasm) (rxn09135_c), EC 3.1.1.32
   H+ + ocdca + 2-Acyl-sn-glycero-3-phosphoethanolamine (n-C18:0) → H2O + phosphatidylethanolamine dioctadecanoyl  (cytosol)

192. Adenosine 3',5'-bisphosphate 3'-phosphohydrolase (rxn00137_c), EC 3.1.3.7
   H2O + Adenosine 3-5-bisphosphate → Phosphate + AMP  (cytosol)

193. glycogen synthase (ADPGlc) (rxn08615_c), EC 2.4.1.21
   ADPglucose + glycogen(n-1) ⇌ ADP + Glycogen  (cytosol)
   Genes: 1291734_._3_._peg_._654

194. 1,4-alpha-glucan-branching enzyme (rxn05740_c)
   Phosphate + Glycogen ⇌ Glucose-1-phosphate + glycogen(n-1)  (cytosol)
   Genes: 1291734_._3_._peg_._2668 or 1291734_._3_._peg_._2669 or 1291734_._3_._peg_._655

195. 15-methyl-trans-hexa-dec-2-enoyl-ACP:NAD+ oxidoreductase (A-specific) (rxn05444_c), EC 1.3.1.0
   NADH + H+ + 15-methyl-trans-hexa-dec-2-enoyl-ACP → NAD + 15-methyl-hexa-decanoyl-ACP  (cytosol)

196. 15-methyl-hexa-decanoyl-ACP:[acyl-carrier-protein] transferase (rxn05454_c), EC 2.3.1.0
   CoA + 2 H+ + 15-methyl-hexa-decanoyl-ACP → fa11coa + ACP  (cytosol)

197. Fatty acid biosynthesis (n-C18:0) (rxn10954_c)
   8 H2O + 16 NADP + 7 CO2 + 7 ACP + Octadecanoyl-ACP → 16 NADPH + 15 H+ + Acetoacetyl-ACP + 7 Malonyl-acyl-carrierprotein-  (cytosol)

198. 13-methyl-tetra-decanoyl-ACP:malonyl-[acyl-carrier-protein] C-acyltransferase (decarboxylating) (rxn05404_c), EC 2.3.1.0
   Malonyl-acyl-carrierprotein- + 13-methyl-tetra-decanoyl-ACP → CO2 + ACP + 15-methyl-3-oxo-hexa-decanoyl-ACP  (cytosol)

199. 3-methylbutanoyl-CoA:[acyl-carrier-protein] transferase (rxn05383_c), EC 2.3.1.0
   Isovaleryl-CoA + ACP → CoA + H+ + isovaleryl-ACP  (cytosol)

200. 3-methylbutanoyl-ACP:malonyl-[acyl-carrier-protein] C-acyltransferase (decarboxylating) (rxn05384_c), EC 2.3.1.0
   Malonyl-acyl-carrierprotein- + isovaleryl-ACP → CO2 + ACP + 5-methyl-3-oxo-hexanoyl-ACP  (cytosol)

201. 2-methylbutanoyl-CoA:[acyl-carrier-protein] transferase (rxn05358_c), EC 2.3.1.0
   2-Methylbutyryl-CoA + ACP → CoA + H+ + 2-methylbutyryl-ACP  (cytosol)

202. 4-methyl-3-oxo-hexanoyl-ACP:malonyl-[acyl-carrier-protein] C-acyltransferase (decarboxylating) (rxn05359_c), EC 2.3.1.0
   Malonyl-acyl-carrierprotein- + 2-methylbutyryl-ACP → CO2 + ACP + 4-methyl-3-oxo-hexanoyl-ACP  (cytosol)

203. 4-methyl-3-oxo-hexanoyl-ACP:NADP+ oxidoreductase (rxn05360_c), EC 1.1.1.0
   NADPH + H+ + 4-methyl-3-oxo-hexanoyl-ACP → NADP + 4-methyl-3-hydroxy-hexanoyl-ACP  (cytosol)

204. 4-methyl-3-hydroxy-hexanoyl-ACP hydro-lyase (rxn05361_c), EC 4.2.1.0
   4-methyl-3-hydroxy-hexanoyl-ACP → H2O + 4-methyl-trans-hex-2-enoyl-ACP  (cytosol)

205. 4-methyl-trans-hex-2-enoyl-ACP:NAD+ oxidoreductase (A-specific) (rxn05433_c), EC 1.3.1.0
   NADH + H+ + 4-methyl-trans-hex-2-enoyl-ACP → NAD + 4-methyl-hexanoyl-ACP  (cytosol)

206. 4-methyl-hexanoyl-ACP:malonyl-[acyl-carrier-protein] C-acyltransferase (decarboxylating) (rxn05363_c), EC 2.3.1.0
   Malonyl-acyl-carrierprotein- + 4-methyl-hexanoyl-ACP → CO2 + ACP + 6-methyl-3-oxo-octanoyl-ACP  (cytosol)

207. 6-methyl-3-oxo-octanoyl-ACP:NADP+ oxidoreductase (rxn05364_c), EC 1.1.1.0
   NADPH + H+ + 6-methyl-3-oxo-octanoyl-ACP → NADP + 6-methyl-3-hydroxy-octanoyl-ACP  (cytosol)

208. 6-methyl-3-hydroxy-octanoyl-ACP hydro-lyase (rxn05365_c), EC 4.2.1.0
   6-methyl-3-hydroxy-octanoyl-ACP → H2O + 6-methyl-trans-oct-2-enoyl-ACP  (cytosol)

209. 6-methyl-trans-oct-2-enoyl-ACP:NAD+ oxidoreductase (A-specific) (rxn05434_c), EC 1.3.1.0
   NADH + H+ + 6-methyl-trans-oct-2-enoyl-ACP → NAD + 6-methyl-octanoyl-ACP  (cytosol)

210. 6-methyl-octanoyl-ACP:malonyl-[acyl-carrier-protein] C-acyltransferase (decarboxylating) (rxn05367_c), EC 2.3.1.0
   Malonyl-acyl-carrierprotein- + 6-methyl-octanoyl-ACP → CO2 + ACP + 8-methyl-3-oxo-decanoyl-ACP  (cytosol)

211. 8-methyl-3-oxo-decanoyl-ACP:NADP+ oxidoreductase (rxn05368_c), EC 1.1.1.0
   NADPH + H+ + 8-methyl-3-oxo-decanoyl-ACP → NADP + 8-methyl-3-hydroxy-decanoyl-ACP  (cytosol)

212. 8-methyl-3-hydroxy-decanoyl-ACP hydro-lyase (rxn05369_c), EC 4.2.1.0
   8-methyl-3-hydroxy-decanoyl-ACP → H2O + 8-methyl-trans-dec-2-enoyl-ACP  (cytosol)

213. 8-methyl-trans-dec-2-enoyl-ACP:NAD+ oxidoreductase (A-specific) (rxn05435_c), EC 1.3.1.0
   NADH + H+ + 8-methyl-trans-dec-2-enoyl-ACP → NAD + 8-methyl-decanoyl-ACP  (cytosol)

214. 8-methyl-decanoyl-ACP:malonyl-[acyl-carrier-protein] C-acyltransferase (decarboxylating) (rxn05371_c), EC 2.3.1.0
   Malonyl-acyl-carrierprotein- + 8-methyl-decanoyl-ACP → CO2 + ACP + 10-methyl-3-oxo-dodecanoyl-ACP  (cytosol)

215. 10-methyl-3-oxo-dodecanoyl-ACP:NADP+ oxidoreductase (rxn05372_c), EC 1.1.1.0
   NADPH + H+ + 10-methyl-3-oxo-dodecanoyl-ACP → NADP + 10-methyl-3-hydroxy-dodecanoyl-ACP  (cytosol)

216. 10-methyl-3-hydroxy-dodecanoyl-ACP hydro-lyase (rxn05373_c), EC 4.2.1.0
   10-methyl-3-hydroxy-dodecanoyl-ACP → H2O + 10-methyl-trans-dodec-2-enoyl-ACP  (cytosol)

217. 10-methyl-trans-dodec-2-enoyl-ACP:NAD+ oxidoreductase (A-specific) (rxn05436_c), EC 1.3.1.0
   NADH + H+ + 10-methyl-trans-dodec-2-enoyl-ACP → NAD + 10-methyl-dodecanoyl-ACP  (cytosol)

218. 10-methyl-dodecanoyl-ACP:malonyl-[acyl-carrier-protein] C-acyltransferase (decarboxylating) (rxn05375_c), EC 2.3.1.0
   Malonyl-acyl-carrierprotein- + 10-methyl-dodecanoyl-ACP → CO2 + ACP + 12-methyl-3-oxo-tetra-decanoyl-ACP  (cytosol)

219. 12-methyl-3-oxo-tetra-decanoyl-ACP:NADP+ oxidoreductase (rxn05376_c), EC 1.1.1.0
   NADPH + H+ + 12-methyl-3-oxo-tetra-decanoyl-ACP → NADP + 12-methyl-3-hydroxy-tetra-decanoyl-ACP  (cytosol)

220. 12-methyl-3-hydroxy-tetra-decanoyl-ACP hydro-lyase (rxn05377_c), EC 4.2.1.0
   12-methyl-3-hydroxy-tetra-decanoyl-ACP → H2O + 12-methyl-trans-tetra-dec-2-enoyl-ACP  (cytosol)

221. 12-methyl-trans-tetra-dec-2-enoyl-ACP:NAD+ oxidoreductase (A-specific) (rxn05437_c), EC 1.3.1.0
   NADH + H+ + 12-methyl-trans-tetra-dec-2-enoyl-ACP → NAD + 12-methyl-tetra-decanoyl-ACP  (cytosol)

222. 12-methyl-tetra-decanoyl-ACP:malonyl-[acyl-carrier-protein] C-acyltransferase (decarboxylating) (rxn05379_c), EC 2.3.1.0
   Malonyl-acyl-carrierprotein- + 12-methyl-tetra-decanoyl-ACP → CO2 + ACP + 14-methyl-3-oxo-hexa-decanoyl-ACP  (cytosol)

223. 14-methyl-3-oxo-hexa-decanoyl-ACP:NADP+ oxidoreductase (rxn05380_c), EC 1.1.1.0
   NADPH + H+ + 14-methyl-3-oxo-hexa-decanoyl-ACP → NADP + 14-methyl-3-hydroxy-hexa-decanoyl-ACP  (cytosol)

224. 14-methyl-3-hydroxy-hexa-decanoyl-ACP hydro-lyase (rxn05381_c), EC 4.2.1.0
   14-methyl-3-hydroxy-hexa-decanoyl-ACP → H2O + 14-methyl-trans-hexa-dec-2-enoyl-ACP  (cytosol)

225. 14-methyl-trans-hexa-dec-2-enoyl-ACP:NAD+ oxidoreductase (A-specific) (rxn05438_c), EC 1.3.1.0
   NADH + H+ + 14-methyl-trans-hexa-dec-2-enoyl-ACP → NAD + 14-methyl-hexa-decanoyl-ACP  (cytosol)

226. 14-methyl-hexa-decanoyl-ACP:[acyl-carrier-protein] transferase (rxn05452_c), EC 2.3.1.0
   CoA + 2 H+ + 14-methyl-hexa-decanoyl-ACP → fa12coa + ACP  (cytosol)

227. 5-methyl-3-oxo-hexanoyl-ACP:NADP+ oxidoreductase (rxn05385_c), EC 1.1.1.0
   NADPH + H+ + 5-methyl-3-oxo-hexanoyl-ACP → NADP + 5-methyl-3-hydroxy-hexanoyl-ACP  (cytosol)

228. 5-methyl-3-hydroxy-hexanoyl-ACP hydro-lyase (rxn05386_c), EC 4.2.1.0
   5-methyl-3-hydroxy-hexanoyl-ACP → H2O + 5-methyl-trans-hex-2-enoyl-ACP  (cytosol)

229. 5-methyl-trans-hex-2-enoyl-ACP:NAD+ oxidoreductase (A-specific) (rxn05439_c), EC 1.3.1.0
   NADH + H+ + 5-methyl-trans-hex-2-enoyl-ACP → NAD + 5-methyl-hexanoyl-ACP  (cytosol)

230. 5-methyl-hexanoyl-ACP:malonyl-[acyl-carrier-protein] C-acyltransferase (decarboxylating) (rxn05388_c), EC 2.3.1.0
   Malonyl-acyl-carrierprotein- + 5-methyl-hexanoyl-ACP → CO2 + ACP + 7-methyl-3-oxo-octanoyl-ACP  (cytosol)

231. 7-methyl-3-oxo-octanoyl-ACP:NADP+ oxidoreductase (rxn05389_c), EC 1.1.1.0
   NADPH + H+ + 7-methyl-3-oxo-octanoyl-ACP → NADP + 7-methyl-3-hydroxy-octanoyl-ACP  (cytosol)

232. 7-methyl-3-hydroxy-octanoyl-ACP hydro-lyase (rxn05390_c), EC 4.2.1.0
   7-methyl-3-hydroxy-octanoyl-ACP → H2O + 7-methyl-trans-oct-2-enoyl-ACP  (cytosol)

233. 7-methyl-trans-oct-2-enoyl-ACP:NAD+ oxidoreductase (A-specific) (rxn05440_c), EC 1.3.1.0
   NADH + H+ + 7-methyl-trans-oct-2-enoyl-ACP → NAD + 7-methyl-octanoyl-ACP  (cytosol)

234. 7-methyl-octanoyl-ACP:malonyl-[acyl-carrier-protein] C-acyltransferase (decarboxylating) (rxn05392_c), EC 2.3.1.0
   Malonyl-acyl-carrierprotein- + 7-methyl-octanoyl-ACP → CO2 + ACP + 9-methyl-3-oxo-decanoyl-ACP  (cytosol)

235. 9-methyl-3-oxo-decanoyl-ACP:NADP+ oxidoreductase (rxn05393_c), EC 1.1.1.0
   NADPH + H+ + 9-methyl-3-oxo-decanoyl-ACP → NADP + 9-methyl-3-hydroxy-decanoyl-ACP  (cytosol)

236. 9-methyl-3-hydroxy-decanoyl-ACP hydro-lyase (rxn05394_c), EC 4.2.1.0
   9-methyl-3-hydroxy-decanoyl-ACP → H2O + 9-methyl-trans-dec-2-enoyl-ACP  (cytosol)

237. 9-methyl-trans-dec-2-enoyl-ACP:NAD+ oxidoreductase (A-specific) (rxn05441_c), EC 1.3.1.0
   NADH + H+ + 9-methyl-trans-dec-2-enoyl-ACP → NAD + 9-methyl-decanoyl-ACP  (cytosol)

238. 9-methyl-decanoyl-ACP:malonyl-[acyl-carrier-protein] C-acyltransferase (decarboxylating) (rxn05396_c), EC 2.3.1.0
   Malonyl-acyl-carrierprotein- + 9-methyl-decanoyl-ACP → CO2 + ACP + 11-methyl-3-oxo-dodecanoyl-ACP  (cytosol)

239. 11-methyl-3-oxo-dodecanoyl-ACP:NADP+ oxidoreductase (rxn05397_c), EC 1.1.1.0
   NADPH + H+ + 11-methyl-3-oxo-dodecanoyl-ACP → NADP + 11-methyl-3-hydroxy-dodecanoyl-ACP  (cytosol)

240. 11-methyl-3-hydroxy-dodecanoyl-ACP hydro-lyase (rxn05398_c), EC 4.2.1.0
   11-methyl-3-hydroxy-dodecanoyl-ACP → H2O + 11-methyl-trans-dodec-2-enoyl-ACP  (cytosol)

241. 11-methyl-trans-dodec-2-enoyl-ACP:NAD+ oxidoreductase (A-specific) (rxn05442_c), EC 1.3.1.0
   NADH + H+ + 11-methyl-trans-dodec-2-enoyl-ACP → NAD + 11-methyl-dodecanoyl-ACP  (cytosol)

242. 11-methyl-dodecanoyl-ACP:malonyl-[acyl-carrier-protein] C-acyltransferase (decarboxylating) (rxn05400_c), EC 2.3.1.0
   Malonyl-acyl-carrierprotein- + 11-methyl-dodecanoyl-ACP → CO2 + ACP + 13-methyl-3-oxo-tetra-decanoyl-ACP  (cytosol)

243. 13-methyl-3-oxo-tetra-decanoyl-ACP:NADP+ oxidoreductase (rxn05401_c), EC 1.1.1.0
   NADPH + H+ + 13-methyl-3-oxo-tetra-decanoyl-ACP → NADP + 13-methyl-3-hydroxy-tetra-decanoyl-ACP  (cytosol)

244. 13-methyl-3-hydroxy-tetra-decanoyl-ACP hydro-lyase (rxn05402_c), EC 4.2.1.0
   13-methyl-3-hydroxy-tetra-decanoyl-ACP → H2O + 13-methyl-trans-tetra-dec-2-enoyl-ACP  (cytosol)

245. 13-methyl-trans-tetra-dec-2-enoyl-ACP:NAD+ oxidoreductase (A-specific) (rxn05443_c), EC 1.3.1.0
   NADH + H+ + 13-methyl-trans-tetra-dec-2-enoyl-ACP → NAD + 13-methyl-tetra-decanoyl-ACP  (cytosol)

246. 15-methyl-3-oxo-hexa-decanoyl-ACP:NADP+ oxidoreductase (rxn05405_c), EC 1.1.1.0
   NADPH + H+ + 15-methyl-3-oxo-hexa-decanoyl-ACP → NADP + 15-methyl-3-hydroxy-hexa-decanoyl-ACP  (cytosol)

247. 15-methyl-3-hydroxy-hexa-decanoyl-ACP hydro-lyase (rxn05406_c), EC 4.2.1.0
   15-methyl-3-hydroxy-hexa-decanoyl-ACP → H2O + 15-methyl-trans-hexa-dec-2-enoyl-ACP  (cytosol)